A KEGG organism pathway
Organism: Synechococcus sp. NIES-970 (Prokaryotes > Bacteria > Cyanobacteriota > Picosynechococcus)
The steps and any description are KEGG's general ones. This genome's genes are matched to them by orthology.

## Reaction sequence 1
1) Pyruvate + Thiamin diphosphate => 2-(alpha-Hydroxyethyl)thiamine diphosphate. Pyruvate + Thiamin diphosphate <=> 2-(alpha-Hydroxyethyl)thiamine diphosphate + CO2 (R00014, EC 1.2.4.1). Catalysed by pyruvate dehydrogenase E1 component subunit alpha: NIES970_12460; pyruvate dehydrogenase E1 component subunit beta: pdhB (NIES970_12720).
2) 2-(alpha-Hydroxyethyl)thiamine diphosphate + Enzyme N6-(lipoyl)lysine <=> [Dihydrolipoyllysine-residue acetyltransferase] S-acetyldihydrolipoyllysine + Thiamin diphosphate (R03270, EC 1.2.4.1). Catalysed by pyruvate dehydrogenase E1 component subunit alpha: NIES970_12460; pyruvate dehydrogenase E1 component subunit beta: pdhB.
3) [Dihydrolipoyllysine-residue acetyltransferase] S-acetyldihydrolipoyllysine <=> Acetyl-CoA + Enzyme N6-(dihydrolipoyl)lysine. Acetyl-CoA + Enzyme N6-(dihydrolipoyl)lysine <=> CoA + [Dihydrolipoyllysine-residue acetyltransferase] S-acetyldihydrolipoyllysine (R02569, EC 2.3.1.12). Catalysed by pyruvate dehydrogenase E2 component (dihydrolipoyllysine-residue acetyltransferase): NIES970_00860.
Alternative to steps 1-3: Pyruvate => Acetyl-CoA. Pyruvate + CoA + NAD+ <=> Acetyl-CoA + CO2 + NADH + H+ (R00209, EC 1.2.1.104). Catalysed by pyruvate dehydrogenase E1 component subunit alpha: NIES970_12460; pyruvate dehydrogenase E1 component subunit beta: pdhB; dihydrolipoyl dehydrogenase: ipdA (NIES970_08950); pyruvate dehydrogenase E2 component (dihydrolipoyllysine-residue acetyltransferase): NIES970_00860. Alternatively: 2 Reduced ferredoxin + Acetyl-CoA + CO2 + 2 H+ <=> 2 Oxidized ferredoxin + Pyruvate + CoA (R01196, EC 1.2.7.1). Catalysed by pyruvate-ferredoxin/flavodoxin oxidoreductase: nifJ (NIES970_15850). Alternatively: Pyruvate + CoA + Oxidized flavodoxin <=> Acetyl-CoA + CO2 + Reduced flavodoxin (R10866, EC 1.2.8.1). Catalysed by pyruvate-ferredoxin/flavodoxin oxidoreductase: nifJ.
4) Enzyme N6-(dihydrolipoyl)lysine <=> Enzyme N6-(lipoyl)lysine. Enzyme N6-(dihydrolipoyl)lysine + NAD+ <=> Enzyme N6-(lipoyl)lysine + NADH + H+ (R07618, EC 1.8.1.4). Catalysed by dihydrolipoyl dehydrogenase: ipdA.

## Reaction sequence 2
1) Phosphoenolpyruvate + CO2 => Oxaloacetate. Orthophosphate + Oxaloacetate <=> H2O + Phosphoenolpyruvate + CO2 (R00345, EC 4.1.1.31). Catalysed by phosphoenolpyruvate carboxylase: ppc (NIES970_17120).
2) Oxaloacetate <=> (S)-Malate. (S)-Malate + NAD+ <=> Oxaloacetate + NADH + H+ (R00342, EC 1.1.1.37). Catalysed by malate dehydrogenase: mdh (NIES970_15660).

## Further reactions
Pyruvate <=> Phosphoenolpyruvate. ATP + Pyruvate + H2O <=> AMP + Phosphoenolpyruvate + Orthophosphate (R00199, EC 2.7.9.2). Catalysed by pyruvate, water dikinase: NIES970_09760, ppsA (NIES970_03980).
Phosphoenolpyruvate => Pyruvate. ATP + Pyruvate <=> ADP + Phosphoenolpyruvate (R00200, EC 2.7.1.40). Catalysed by pyruvate kinase: pyk (NIES970_17340).
Acetate <=> Acetyl adenylate. ATP + Acetate <=> Diphosphate + Acetyl adenylate (R00316, EC 6.2.1.1). Catalysed by acetyl-CoA synthetase: acsA (NIES970_22890).
Acetyl adenylate <=> Acetyl-CoA. Acetyl adenylate + CoA <=> AMP + Acetyl-CoA (R00236, EC 6.2.1.1). Catalysed by acetyl-CoA synthetase: acsA.
(S)-Malate <=> Pyruvate. (S)-Malate + NAD+ <=> Pyruvate + CO2 + NADH + H+ (R00214, EC 1.1.1.38). Catalysed by malate dehydrogenase (oxaloacetate-decarboxylating): NIES970_07890.
Acetyl-CoA => Malonyl-CoA. ATP + Acetyl-CoA + HCO3- <=> ADP + Orthophosphate + Malonyl-CoA (R00742, EC 6.4.1.2). Catalysed by acetyl-CoA carboxylase, biotin carboxylase subunit: accC (NIES970_16140); acetyl-CoA carboxylase carboxyl transferase subunit alpha: accA (NIES970_06100); acetyl-CoA carboxylase carboxyl transferase subunit beta: accD (NIES970_26940); acetyl-CoA carboxylase biotin carboxyl carrier protein: accB (NIES970_26880).
Acetyl-CoA => alpha-Isopropylmalate. alpha-Isopropylmalate + CoA <=> Acetyl-CoA + 3-Methyl-2-oxobutanoic acid + H2O (R01213, EC 2.3.3.13). Catalysed by 2-isopropylmalate synthase: leuA (NIES970_14550).
(R)-Lactate <=> Pyruvate. (R)-Lactate + NAD+ <=> Pyruvate + NADH + H+ (R00704, EC 1.1.1.28). Catalysed by D-lactate dehydrogenase: ldhA (NIES970_27860).
Phosphoenolpyruvate => Pyruvate. Nucleoside triphosphate + Pyruvate <=> NDP + Phosphoenolpyruvate (R02320, EC 2.7.1.40). Catalysed by pyruvate kinase: pyk.
Ethanol <=> Acetaldehyde. Ethanol + NADP+ <=> Acetaldehyde + NADPH + H+ (R00746, EC 1.1.1.2). Catalysed by alcohol/geraniol dehydrogenase (NADP+): NIES970_24450.
Ethanol <=> Acetaldehyde. Ethanol + NAD+ <=> Acetaldehyde + NADH + H+ (R00754, EC 1.1.1.1). Catalysed by S-(hydroxymethyl)glutathione dehydrogenase / alcohol dehydrogenase: NIES970_11730.
(R)-S-Lactoylglutathione => (R)-Lactate. (R)-S-Lactoylglutathione + H2O <=> Glutathione + (R)-Lactate (R01736, EC 3.1.2.6). Catalysed by hydroxyacylglutathione hydrolase: gloB (NIES970_21040).
(R)-S-Lactoylglutathione <=> Methylglyoxal. (R)-S-Lactoylglutathione <=> Glutathione + Methylglyoxal (R02530, EC 4.4.1.5). Catalysed by lactoylglutathione lyase: gloA (NIES970_06780).

## Compounds on the reference map, across all species
Pyruvate; Acetyl-CoA; Acetate; Oxaloacetate; Succinate; Formate; Thiamin diphosphate; Phosphoenolpyruvate; Malonyl-CoA; Acetaldehyde; Fumarate; (S)-Malate; (S)-Lactate; Acetyl phosphate; (R)-Lactate; Acetoacetyl-CoA; (S)-Lactaldehyde; Ethanol; Methylglyoxal; (R)-Lactaldehyde; (R)-2-Hydroxybutane-1,2,4-tricarboxylate; (R)-2-Ethylmalate; alpha-Isopropylmalate; Acetylenedicarboxylate; (R)-S-Lactoylglutathione; 2-Hydroxyethylenedicarboxylate; 2-(alpha-Hydroxyethyl)thiamine diphosphate; Acetyl adenylate; 2-Propylmalate; Enzyme N6-(lipoyl)lysine; Enzyme N6-(dihydrolipoyl)lysine; [Dihydrolipoyllysine-residue acetyltransferase] S-acetyldihydrolipoyllysine

The pathway described above: Pyruvate metabolism - Synechococcus sp. NIES-970
KEGG pathway synn00620
Class: Metabolism > Carbohydrate metabolism

## Modules complete in this genome
CAM (Crassulacean acid metabolism), dark (M00168)
Pyruvate oxidation, pyruvate => acetyl-CoA (M00307)

## Related pathways
Glycolysis / Gluconeogenesis; Citrate cycle (TCA cycle); Fatty acid biosynthesis; Alanine, aspartate and glutamate metabolism; Glycine, serine and threonine metabolism; Valine, leucine and isoleucine biosynthesis; Lysine biosynthesis; Glyoxylate and dicarboxylate metabolism; Propanoate metabolism; Butanoate metabolism; Nicotinate and nicotinamide metabolism
